# Fatty acid degradation - Pseudomonas putida S16
KEGG pathway ppt00071
Organism: Pseudomonas putida S16 (Prokaryotes > Bacteria > other Gammaproteobacteria > Pseudomonas)
The steps and any description are KEGG's general ones. This genome's genes are matched to them by orthology.
Class: Metabolism > Lipid metabolism

[beta-Oxidation (module M00087, complete in this genome)]
1. Palmitoyl-CoA => trans-Hexadec-2-enoyl-CoA. Palmitoyl-CoA + FAD <=> trans-Hexadec-2-enoyl-CoA + FADH2 (R01279, EC 1.3.8.7, 1.3.99.-). Catalysed by acyl-CoA dehydrogenase: PPS_3193, PPS_3280; acyl-CoA dehydrogenase: PPS_1525.
2. trans-Hexadec-2-enoyl-CoA <=> (S)-3-Hydroxyhexadecanoyl-CoA. (S)-3-Hydroxyhexadecanoyl-CoA <=> trans-Hexadec-2-enoyl-CoA + H2O (R04738, EC 4.2.1.17). Catalysed by enoyl-CoA hydratase: PPS_1829, PPS_2687; 3-hydroxyacyl-CoA dehydrogenase / enoyl-CoA hydratase / 3-hydroxybutyryl-CoA epimerase / enoyl-CoA isomerase: PPS_1699.
3. (S)-3-Hydroxyhexadecanoyl-CoA <=> 3-Oxopalmitoyl-CoA. (S)-3-Hydroxyhexadecanoyl-CoA + NAD+ <=> 3-Oxopalmitoyl-CoA + NADH + H+ (R04737, EC 1.1.1.35). Catalysed by 3-hydroxyacyl-CoA dehydrogenase / enoyl-CoA hydratase / 3-hydroxybutyryl-CoA epimerase / enoyl-CoA isomerase: PPS_1699.
4. 3-Oxopalmitoyl-CoA <=> Tetradecanoyl-CoA + Acetyl-CoA. Tetradecanoyl-CoA + Acetyl-CoA <=> CoA + 3-Oxopalmitoyl-CoA (R03991, EC 2.3.1.16). Catalysed by acetyl-CoA acyltransferase: PPS_1700.
5. Tetradecanoyl-CoA => trans-Tetradec-2-enoyl-CoA. Tetradecanoyl-CoA + FAD <=> trans-Tetradec-2-enoyl-CoA + FADH2 (R03990, EC 1.3.8.7, 1.3.99.-). Catalysed by acyl-CoA dehydrogenase: PPS_3193, PPS_3280; acyl-CoA dehydrogenase: PPS_1525.
6. trans-Tetradec-2-enoyl-CoA <=> (S)-3-Hydroxytetradecanoyl-CoA. (S)-3-Hydroxytetradecanoyl-CoA <=> trans-Tetradec-2-enoyl-CoA + H2O (R04740, EC 4.2.1.17). Catalysed by enoyl-CoA hydratase: PPS_1829, PPS_2687; 3-hydroxyacyl-CoA dehydrogenase / enoyl-CoA hydratase / 3-hydroxybutyryl-CoA epimerase / enoyl-CoA isomerase: PPS_1699.
7. (S)-3-Hydroxytetradecanoyl-CoA <=> 3-Oxotetradecanoyl-CoA. (S)-3-Hydroxytetradecanoyl-CoA + NAD+ <=> 3-Oxotetradecanoyl-CoA + NADH (R04739, EC 1.1.1.35). Catalysed by 3-hydroxyacyl-CoA dehydrogenase / enoyl-CoA hydratase / 3-hydroxybutyryl-CoA epimerase / enoyl-CoA isomerase: PPS_1699.
8. 3-Oxotetradecanoyl-CoA <=> Lauroyl-CoA + Acetyl-CoA. Lauroyl-CoA + Acetyl-CoA <=> CoA + 3-Oxotetradecanoyl-CoA (R03858, EC 2.3.1.16). Catalysed by acetyl-CoA acyltransferase: PPS_1700.
9. Lauroyl-CoA => 2-trans-Dodecenoyl-CoA. Lauroyl-CoA + FAD <=> 2-trans-Dodecenoyl-CoA + FADH2 (R03857, EC 1.3.8.7, 1.3.99.-). Catalysed by acyl-CoA dehydrogenase: PPS_3193, PPS_3280; acyl-CoA dehydrogenase: PPS_1525.
10. 2-trans-Dodecenoyl-CoA <=> (S)-3-Hydroxydodecanoyl-CoA. (S)-3-Hydroxydodecanoyl-CoA <=> 2-trans-Dodecenoyl-CoA + H2O (R04170, EC 4.2.1.17). Catalysed by enoyl-CoA hydratase: PPS_1829, PPS_2687; 3-hydroxyacyl-CoA dehydrogenase / enoyl-CoA hydratase / 3-hydroxybutyryl-CoA epimerase / enoyl-CoA isomerase: PPS_1699.
11. (S)-3-Hydroxydodecanoyl-CoA <=> 3-Oxododecanoyl-CoA. (S)-3-Hydroxydodecanoyl-CoA + NAD+ <=> 3-Oxododecanoyl-CoA + NADH + H+ (R04741, EC 1.1.1.35). Catalysed by 3-hydroxyacyl-CoA dehydrogenase / enoyl-CoA hydratase / 3-hydroxybutyryl-CoA epimerase / enoyl-CoA isomerase: PPS_1699.
12. 3-Oxododecanoyl-CoA <=> Decanoyl-CoA + Acetyl-CoA. Decanoyl-CoA + Acetyl-CoA <=> CoA + 3-Oxododecanoyl-CoA (R04742, EC 2.3.1.16). Catalysed by acetyl-CoA acyltransferase: PPS_1700.
13. Decanoyl-CoA => trans-Dec-2-enoyl-CoA. Decanoyl-CoA + FAD <=> trans-Dec-2-enoyl-CoA + FADH2 (R04754, EC 1.3.8.7, 1.3.99.-). Catalysed by acyl-CoA dehydrogenase: PPS_3193, PPS_3280; acyl-CoA dehydrogenase: PPS_1525.
14. trans-Dec-2-enoyl-CoA <=> (S)-Hydroxydecanoyl-CoA. (S)-Hydroxydecanoyl-CoA <=> trans-Dec-2-enoyl-CoA + H2O (R04744, EC 4.2.1.17). Catalysed by enoyl-CoA hydratase: PPS_1829, PPS_2687; 3-hydroxyacyl-CoA dehydrogenase / enoyl-CoA hydratase / 3-hydroxybutyryl-CoA epimerase / enoyl-CoA isomerase: PPS_1699.
15. (S)-Hydroxydecanoyl-CoA <=> 3-Oxodecanoyl-CoA. Reaction R04743. No gene is listed for this step.
16. 3-Oxodecanoyl-CoA <=> Octanoyl-CoA + Acetyl-CoA. Octanoyl-CoA + Acetyl-CoA <=> CoA + 3-Oxodecanoyl-CoA (R03778, EC 2.3.1.16). Catalysed by acetyl-CoA acyltransferase: PPS_1700.
17. Octanoyl-CoA => trans-Oct-2-enoyl-CoA. Octanoyl-CoA + FAD <=> trans-Oct-2-enoyl-CoA + FADH2 (R03777, EC 1.3.8.7, 1.3.99.-). Catalysed by acyl-CoA dehydrogenase: PPS_3193, PPS_3280; acyl-CoA dehydrogenase: PPS_1525.
18. trans-Oct-2-enoyl-CoA <=> (S)-3-Hydroxyoctanoyl-CoA. (S)-3-Hydroxyoctanoyl-CoA <=> trans-Oct-2-enoyl-CoA + H2O (R04746, EC 4.2.1.17). Catalysed by enoyl-CoA hydratase: PPS_1829, PPS_2687; 3-hydroxyacyl-CoA dehydrogenase / enoyl-CoA hydratase / 3-hydroxybutyryl-CoA epimerase / enoyl-CoA isomerase: PPS_1699.
19. (S)-3-Hydroxyoctanoyl-CoA <=> 3-Oxooctanoyl-CoA. (S)-3-Hydroxyoctanoyl-CoA + NAD+ <=> 3-Oxooctanoyl-CoA + NADH + H+ (R04745, EC 1.1.1.35). Catalysed by 3-hydroxyacyl-CoA dehydrogenase / enoyl-CoA hydratase / 3-hydroxybutyryl-CoA epimerase / enoyl-CoA isomerase: PPS_1699.
20. 3-Oxooctanoyl-CoA <=> Hexanoyl-CoA + Acetyl-CoA. Hexanoyl-CoA + Acetyl-CoA <=> CoA + 3-Oxooctanoyl-CoA (R04747, EC 2.3.1.16). Catalysed by acetyl-CoA acyltransferase: PPS_1700.
21. Hexanoyl-CoA => trans-Hex-2-enoyl-CoA. Hexanoyl-CoA + FAD <=> trans-Hex-2-enoyl-CoA + FADH2 (R04751, EC 1.3.8.1, 1.3.8.7, 1.3.99.-). Catalysed by butyryl-CoA dehydrogenase: PPS_1828; acyl-CoA dehydrogenase: PPS_3193, PPS_3280; acyl-CoA dehydrogenase: PPS_1525.
22. trans-Hex-2-enoyl-CoA <=> (S)-Hydroxyhexanoyl-CoA. (S)-Hydroxyhexanoyl-CoA <=> trans-Hex-2-enoyl-CoA + H2O (R04749, EC 4.2.1.17). Catalysed by enoyl-CoA hydratase: PPS_1829, PPS_2687; 3-hydroxyacyl-CoA dehydrogenase / enoyl-CoA hydratase / 3-hydroxybutyryl-CoA epimerase / enoyl-CoA isomerase: PPS_1699.
23. (S)-Hydroxyhexanoyl-CoA <=> 3-Oxohexanoyl-CoA. (S)-Hydroxyhexanoyl-CoA + NAD+ <=> 3-Oxohexanoyl-CoA + NADH + H+ (R04748, EC 1.1.1.35). Catalysed by 3-hydroxyacyl-CoA dehydrogenase / enoyl-CoA hydratase / 3-hydroxybutyryl-CoA epimerase / enoyl-CoA isomerase: PPS_1699.
24. 3-Oxohexanoyl-CoA <=> Butanoyl-CoA + Acetyl-CoA. Acetyl-CoA + Butanoyl-CoA <=> CoA + 3-Oxohexanoyl-CoA (R01177, EC 2.3.1.16, 2.3.1.9). Catalysed by acetyl-CoA C-acetyltransferase: PPS_0581, PPS_1827, PPS_3224, PPS_4466; acetyl-CoA acyltransferase: PPS_1700.
25. Butanoyl-CoA => Crotonoyl-CoA. Butanoyl-CoA + FAD <=> FADH2 + Crotonoyl-CoA (R01175, EC 1.3.8.1, 1.3.8.7, 1.3.99.-). Catalysed by butyryl-CoA dehydrogenase: PPS_1828; acyl-CoA dehydrogenase: PPS_3193, PPS_3280; acyl-CoA dehydrogenase: PPS_1525.
26. Crotonoyl-CoA <=> (S)-3-Hydroxybutanoyl-CoA. (S)-3-Hydroxybutanoyl-CoA <=> Crotonoyl-CoA + H2O (R03026, EC 4.2.1.17). Catalysed by enoyl-CoA hydratase: PPS_1829, PPS_2687; 3-hydroxyacyl-CoA dehydrogenase / enoyl-CoA hydratase / 3-hydroxybutyryl-CoA epimerase / enoyl-CoA isomerase: PPS_1699.
27. (S)-3-Hydroxybutanoyl-CoA <=> Acetoacetyl-CoA. (S)-3-Hydroxybutanoyl-CoA + NAD+ <=> Acetoacetyl-CoA + NADH + H+ (R01975, EC 1.1.1.35). Catalysed by 3-hydroxyacyl-CoA dehydrogenase / enoyl-CoA hydratase / 3-hydroxybutyryl-CoA epimerase / enoyl-CoA isomerase: PPS_1699.
28. Acetoacetyl-CoA <=> Acetyl-CoA. 2 Acetyl-CoA <=> CoA + Acetoacetyl-CoA (R00238, EC 2.3.1.16, 2.3.1.9). Catalysed by acetyl-CoA C-acetyltransferase: PPS_0581, PPS_1827, PPS_3224, PPS_4466; acetyl-CoA acyltransferase: PPS_1700.

[Further reactions]
- Hexadecanoic acid <=> Palmitoyl-CoA. ATP + Hexadecanoic acid + CoA <=> AMP + Palmitoyl-CoA + Diphosphate (R01280, EC 6.2.1.3). Catalysed by long-chain-fatty-acid---CoA ligase: PPS_3895, PPS_3896.
- (S)-3-Hydroxybutanoyl-CoA <=> (R)-3-Hydroxybutanoyl-CoA (R03276, EC 5.1.2.3). Catalysed by 3-hydroxyacyl-CoA dehydrogenase / enoyl-CoA hydratase / 3-hydroxybutyryl-CoA epimerase / enoyl-CoA isomerase: PPS_1699.
- Glutaryl-CoA => Crotonoyl-CoA. Glutaryl-CoA + FAD <=> FADH2 + Crotonoyl-CoA + CO2 (R02487, EC 1.3.8.6). Catalysed by glutaryl-CoA dehydrogenase: PPS_0125.
- cis,cis-3,6-Dodecadienoyl-CoA <=> trans,cis-Lauro-2,6-dienoyl-CoA (R04756, EC 5.3.3.8). Catalysed by 3-hydroxyacyl-CoA dehydrogenase / enoyl-CoA hydratase / 3-hydroxybutyryl-CoA epimerase / enoyl-CoA isomerase: PPS_1699.
- Primary alcohol <=> Aldehyde. Primary alcohol + NAD+ <=> Aldehyde + NADH + H+ (R00623, EC 1.1.1.1). Catalysed by S-(hydroxymethyl)glutathione dehydrogenase / alcohol dehydrogenase: PPS_0763, PPS_1210; alcohol dehydrogenase, propanol-preferring: PPS_3321.
- Aldehyde <=> Fatty acid. Aldehyde + NAD+ + H2O <=> Fatty acid + NADH + H+ (R00631, EC 1.2.1.3). Catalysed by aldehyde dehydrogenase (NAD+): PPS_3188.
- Oxidized rubredoxin => Reduced rubredoxin. 2 Reduced rubredoxin + NAD+ + H+ <=> 2 Oxidized rubredoxin + NADH (R02000, EC 1.18.1.1). Catalysed by rubredoxin---NAD+ reductase: PPS_5163.

[Compounds on the reference map, across all species]
CoA; Acetyl-CoA; Aldehyde; Butanoyl-CoA; Palmitoyl-CoA; Fatty acid; Primary alcohol; Acyl-carrier protein; Hexadecanoic acid; Acetoacetyl-CoA; Reduced rubredoxin; Oxidized rubredoxin; Glutarate; Hexadecanal; Glutaryl-CoA; Long-chain fatty acid; 1-Hexadecanol; Crotonoyl-CoA; (S)-3-Hydroxybutanoyl-CoA; Alkane; Lauroyl-CoA; Octanoyl-CoA; Tetradecanoyl-CoA; L-Palmitoylcarnitine; 2-trans-Dodecenoyl-CoA; omega-Hydroxy fatty acid; (R)-3-Hydroxybutanoyl-CoA; alpha-Hydroxy fatty acid; (S)-3-Hydroxyhexadecanoyl-CoA; 3-Oxopalmitoyl-CoA; (S)-3-Hydroxytetradecanoyl-CoA; 3-Oxotetradecanoyl-CoA; (S)-3-Hydroxydodecanoyl-CoA; 3-Oxododecanoyl-CoA; (S)-Hydroxydecanoyl-CoA; 3-Oxodecanoyl-CoA; (S)-3-Hydroxyoctanoyl-CoA; 3-Oxooctanoyl-CoA; (S)-Hydroxyhexanoyl-CoA; 3-Oxohexanoyl-CoA; Hexanoyl-CoA; trans-Hex-2-enoyl-CoA; trans-Hexadec-2-enoyl-CoA; trans-Tetradec-2-enoyl-CoA; Decanoyl-CoA; trans-Dec-2-enoyl-CoA; trans-Oct-2-enoyl-CoA; trans,cis-Lauro-2,6-dienoyl-CoA; cis,cis-3,6-Dodecadienoyl-CoA; Long-chain acyl-[acyl-carrier protein]

[Modules complete in this genome]
- beta-Oxidation, acyl-CoA synthesis (M00086)
- beta-Oxidation (M00087)

[Related pathways]
- Citrate cycle (TCA cycle); Fatty acid biosynthesis; Glycerolipid metabolism; Glyoxylate and dicarboxylate metabolism; Butanoate metabolism
